Aminobenzoate degradation in Streptococcus mutans UA159
Subsystem of 210007.7 (emmamglass/PATHGENN), a genome-scale metabolic model of Streptococcus mutans UA159. It holds 6 reactions and 8 genes.
The model file names no subsystems; reactions are grouped by the subsystem or pathway that their identifiers have in BiGG, VMH, KEGG or MetaCyc, so a group may be only a fragment of its pathway.
Identifiers like bhm:D558_0941 are KEGG genes, often of other species, which seem to stand in for this genome's matching genes.

- (S)-4-Hydroxymandelate + A <=> 4-Hydroxybenzoylformate + AH2 in the cytosol. rxn06609 (EC 1.1.99.31), encoded by bhm:D558_0941.
- (S)-Mandelate + FMN <=> Benzoylformate + FMNH2 in the cytosol. (S)-2-Hydroxy-2-Phenylacetate:Acceptor 2-Oxidoreductase (EC 1.1.99.31), encoded by bhm:D558_0941.
- Benzamide + H2O => Benzoate + NH3 in the cytosol. Acylamide aminohydrolase (EC 3.5.1.4), encoded by lagg:B0E33_10030 or vei:Veis_0353 or fbt:D770_25305 or smu:SMU_1218.
- 4-Nitrophenyl phosphate + H2O <=> PNP + Phosphate in the cytosol. 4-Nitrophenylphosphatase (EC 3.1.3.1, 3.1.3.2, 3.1.3.41), encoded by smu:SMU_1415c.
- Vanillin + H2O + NAD <=> Vanillate + NADH + 2 H+ in the cytosol. vanillin:NAD oxidoreductase (EC 1.2.1.67), encoded by pstg:E8M01_18255.
- Benzoyl phosphate + H2O => Phosphate + H+ + Benzoate in the cytosol. Benzoyl phosphate phosphohydrolase (EC 3.6.1.7), encoded by smu:SMU_1725.